1965630.0 (lanl/friendlyNets): Pentose phosphate pathway
Organism: Collinsella sp. An307
7 reactions and 10 genes.
The model file names no subsystems; reactions are grouped by the subsystem or pathway that their identifiers have in BiGG, VMH, KEGG or MetaCyc, so a group may be only a fragment of its pathway.

reaction | equation | compartment | EC | gene rule | PMID
rxn00772_c0: ATP:D-ribose 5-phosphotransferase | ATP + D-Ribose -> ADP + H+ + ribose-5-phosphate | cytosol | 2.7.1.15 | WP_087430610.1 | -
rxn00777_c0: D-ribose-5-phosphate aldose-ketose-isomerase | ribose-5-phosphate <-> D-Ribulose5-phosphate | cytosol | 5.3.1.6 | WP_087431430.1 | -
rxn01116_c0: D-Ribulose-5-phosphate 3-epimerase | D-Ribulose5-phosphate <-> D-Xylulose5-phosphate | cytosol | 5.1.3.1 | WP_087431077.1 | -
rxn01187_c0: D-Xylulose 5-phosphate D-glyceraldehyde-3-phosphate-lyase (adding phosphate; acetyl-phosphate-forming) | Phosphate + D-Xylulose5-phosphate -> H2O + Glyceraldehyde3-phosphate + Acetylphosphate | cytosol | 4.1.2.22, 4.1.2.9 | WP_087430675.1 or WP_087430967.1 | -
rxn01200_c0: Sedoheptulose-7-phosphate:D-glyceraldehyde-3-phosphate glycolaldehyde transferase | Sedoheptulose7-phosphate + Glyceraldehyde3-phosphate <-> ribose-5-phosphate + D-Xylulose5-phosphate | cytosol | 2.2.1.1 | WP_087431548.1 or WP_087430685.1 or WP_087430729.1 or WP_087431547.1 | -
rxn00770_c0: ATP:D-ribose-5-phosphate diphosphotransferase | ATP + ribose-5-phosphate <-> AMP + H+ + PRPP | cytosol | 2.7.6.1 | WP_087430955.1 | -
rxn01987_c0: Deoxyribokinase | deoxyribose-5-phosphate + ADP + H+ <-> Thyminose + ATP | cytosol | 2.7.1.15 | WP_087430610.1 | -